One subsystem of Roseibacterium-elongatum (paromita98/RECONSTRUCTION-OF-GENOME-SCALE-METABOLIC-MODEL), a genome-scale metabolic model of Roseicyclus elongatus: 4 reactions and 2 genes.

reaction | equation | compartment | EC | gene rule | PMID
L-Glutamate:ammonia ligase (ADP-forming) | NH3 + ATP + L-Glutamate -> Phosphate + H+ + ADP + L-Glutamine | cytosol | 6.3.1.2 | NZ_CP004372_1_3327982_3329277 | -
L-Aspartate ammonia-lyase | L-Aspartate -> NH3 + Fumarate | cytosol | 4.3.1.1 | NZ_CP004372_1_2637787_2636396 | -
glutamine synthetase, putative | NH3 + ATP + Undecaprenyl-diphospho-N-acetylmuramoyl-(N-acetylglucosamine)-L-alanyl-D-glutamyl-L-lysyl-D-alanyl-D-alanine -> Phosphate + H+ + ADP + Undecaprenyl-diphospho-N-acetylmuramoyl-(N-acetylglucosamine)-L-alanyl-D-glutaminyl-L-lysyl-D-alanyl-D-alanine | cytosol | 6.3.1.2 | NZ_CP004372_1_3327982_3329277 | -
glutamine synthetase, putative | NH3 + ATP + Undecaprenyl-diphospho-N-acetylmuramoyl--N-acetylglucosamine-L-ala-D-glu-meso-2-6-diaminopimeloyl-D-ala-D-ala -> Phosphate + H+ + ADP + Undecaprenyl-diphospho-N-acetylmuramoyl-(N-acetylglucosamine)-L-alanyl-D-glutaminyl-meso-2,6-diaminopimeloyl-D-alanyl-D-alanine | cytosol | 6.3.1.2 | NZ_CP004372_1_3327982_3329277 | -

Subsystem: L-aspartate degradation III (anaerobic)